One subsystem of Path2Models BMID000000141847, a genome-scale metabolic model of Listeria monocytogenes serotype 4b (strain CLIP80459): 4 reactions and 9 genes.
The model assigns no subsystems; reactions are grouped by the KEGG pathway of their KEGG reaction, so a group may be only a fragment of its pathway. Arrows are two-way because the pipeline did not curate directions.

- H(+) + D-alanyl-D-alanine + ADP + phosphate <-> 2 D-alanine zwitterion + ATP in the intracellular. D-alanine:D-alanine ligase (ADP-forming) (EC 6.3.2.4), encoded by Lm4b_00871 or MetaCyc_GJF9_1313_MONOMER. KEGG R01150.
- pyruvate + D-glutamate <-> D-alanine zwitterion + 2-oxoglutarate in the intracellular. D-Alanine:2-oxoglutarate aminotransferase (EC 2.6.1.21), encoded by Lm4b_01630. KEGG R01148.
- D-alanine zwitterion <-> L-alanine zwitterion in the intracellular. alanine racemase (EC 5.1.1.1), encoded by Lm4b_00904 or MetaCyc_GJF9_1357_MONOMER. KEGG R00401.
- H(+) + diphosphate(3-) + AMP + O-D-alanyl-poly(ribitol phosphate) <-> D-alanine zwitterion + poly(ribitol phosphate) + ATP in the intracellular. D-Alanine:poly(ribitol phosphate) ligase (AMP-forming) (EC 6.1.1.13), encoded by Lm4b_00992 or Lm4b_00994 or MetaCyc_GJF9_1490_MONOMER or MetaCyc_GJF9_1492_MONOMER. KEGG R02718.

Subsystem: D-Alanine metabolism